Amino acids and related molecules in an organism or community that the file does not name
Subsystem of lane121s003986_megahit (franciscozorrilla/soil_auxo), a genome-scale metabolic model of an organism or community that the file does not name. It holds 13 reactions and 6 genes.
The model file names no subsystems; reactions are grouped by the subsystem or pathway that their identifiers have in BiGG, VMH, KEGG or MetaCyc, so a group may be only a fragment of its pathway.

- L-Arginine + H2O → L Ornithine + Urea in the cytosol. Arginase (EC 3.5.3.1), encoded by k141_62_flag_0_multi_264_0199_len_759741_190.
- Carbamoyl phosphate + L Ornithine ⇌ L-Citrulline + H+ + Phosphate in the cytosol. Ornithine carbamoyltransferase (EC 2.1.3.3), encoded by k141_68_flag_0_multi_264_9771_len_276970_234.
- N2-Acetyl-L-ornithine + L-Glutamate ⇌ N-Acetyl-L-glutamate + L Ornithine in the cytosol. Ornithine transacetylase (EC 2.3.1.35), no gene assigned.
- (R)-2,3-Dihydroxy-3-methylpentanoate → R 2 Oxo 3 methylpentanoate + H2O in the cytosol. Dihydroxy acid dehydratase  2 3 dihydroxy 3 methylpentanoate, no gene assigned.
- H2O + L-Isoleucine + Nicotinamide adenine dinucleotide ⇌ R 2 Oxo 3 methylpentanoate + H+ + Nicotinamide adenine dinucleotide - reduced + Ammonium in the cytosol. Isoleucine dehydrogenase (EC 1.4.1.20, 1.4.1.9), encoded by k141_71_flag_0_multi_256_9951_len_625144_84.
- N-Formimidoyl-L-glutamate + H2O → Formamide + L-Glutamate in the cytosol. Formimidoylglutamase (EC 3.5.3.8), no gene assigned.
- L-Glutamate + 3-(Imidazol-4-yl)-2-oxopropyl phosphate ⇌ 2-Oxoglutarate + L-Histidinol phosphate in the cytosol. Histidinol phosphate transaminase (EC 2.6.1.9), encoded by k141_62_flag_0_multi_264_0199_len_759741_558.
- H2O + S 3 Hydroxyisobutyryl CoA C25H38N7O18P3S → 3-Hydroxy-2-methylpropanoate + Coenzyme A + 2 H+ in the cytosol. 3 hydroxyisobutyryl CoA hydrolase (EC 3.1.2.4), no gene assigned.
- L Methionine S oxide + Reduced thioredoxin → H2O + L-Methionine + Oxidized thioredoxin in the cytosol. L methionine S oxide reductase  trdrd (EC 1.8.4.13, 1.8.4.14), no gene assigned.
- Hydrogen peroxide + L-Methionine → H2O + L methionine R oxide in the cytosol. L methionine R oxide  H2O2, encoded by k141_57_flag_0_multi_256_9665_len_387475_47.
- L methionine R oxide + Reduced thioredoxin → H2O + L-Methionine + Oxidized thioredoxin in the cytosol. L methionine R oxide reductase  trdrd, encoded by k141_57_flag_0_multi_256_9665_len_387475_47.
- L-Cysteine + H2O → Hydrogen sulfide + Ammonium + Pyruvate in the cytosol. Tryptophanase  L cysteine (EC 4.4.1.1, 4.4.1.28, 4.4.1.8), encoded by k141_62_flag_0_multi_264_0199_len_759741_231.
- 2-keto-4-methylthiobutyrate + L-Aspartate → L-Methionine + Oxaloacetate in the cytosol. 2 keto 4 methylthiobutyrate transamination, no gene assigned.

Genes: k141_62_flag_0_multi_264_0199_len_759741_190, k141_62_flag_0_multi_264_0199_len_759741_558, k141_71_flag_0_multi_256_9951_len_625144_84, k141_57_flag_0_multi_256_9665_len_387475_47, k141_68_flag_0_multi_264_9771_len_276970_234, k141_62_flag_0_multi_264_0199_len_759741_231